Gut microbiome atlas model msp_0022: Tyrosine metabolism
Organism: Bacteroides finegoldii (metagenomic species pangenome msp_0022)
15 reactions.
The model file names no subsystems; reactions are grouped by the subsystem or pathway that their identifiers have in BiGG, VMH, KEGG or MetaCyc, so a group may be only a fragment of its pathway.

1. L-Tyrosine phenol-lyase (deaminating) (rxn00521), EC 4.1.99.2
   H2O + L-Tyrosine => NH3 + Pyruvate + Phenol  (cytosol)

2. S-Adenosyl-L-methionine:catechol O-methyltransferase (rxn01838), EC 2.1.1.6
   S-Adenosyl-L-methionine + Arterenol => S-Adenosyl-homocysteine + H+ + L-Normetanephrine  (cytosol)

3. S-Adenosyl-L-methionine:catechol O-methyltransferase (rxn02367), EC 2.1.1.6
   S-Adenosyl-L-methionine + Homoprotocatechuate <=> S-Adenosyl-homocysteine + H+ + Homovanillate  (cytosol)

4. S-Adenosyl-L-methionine:catechol O-methyltransferase (rxn03339), EC 2.1.1.6
   S-Adenosyl-L-methionine + Dihydroxymandelic acid <=> S-Adenosyl-homocysteine + H+ + Vanillylmandelic acid  (cytosol)

5. 4-Hydroxyphenylacetate:CoA ligase (AMP-forming) (rxn01946), EC 6.2.1.30, 6.2.1.-
   ATP + CoA + H+ + 4-Hydroxyphenylacetate => PPi + AMP + 4-Hydroxyphenylacetyl-CoA  (cytosol)

6. S-Adenosyl-L-methionine:catechol O-methyltransferase (rxn02088), EC 2.1.1.6
   S-Adenosyl-L-methionine + L-Adrenaline => S-Adenosyl-homocysteine + H+ + L-Metanephrine  (cytosol)

7. 3,4-Dihydroxyphenylacetate:oxygen 2,3-oxidoreductase (decyclizing) (rxn02366), EC 1.13.11.15
   O2 + Homoprotocatechuate => H+ + 5-Carboxymethyl-2-hydroxymuconic semialdehyde  (cytosol)

8. 5-carboxymethyl-2-hydroxymuconic-semialdehyde:NAD+ oxidoreductase (rxn03055), EC 1.2.1.45, 1.2.1.60
   H2O + NAD + 5-Carboxymethyl-2-hydroxymuconic semialdehyde => NADH + 2 H+ + 5-Carboxymethyl-2-hydroxymuconate  (cytosol)

9. 5-Carboxymethyl-2-hydroxymuconate (rxn03040), EC 5.3.3.10
   5-Carboxymethyl-2-hydroxymuconate => 5-Carboxy-2-oxohept-3-enedioate  (cytosol)

10. 5-Carboxymethyl-2-hydroxymuconic-semialdehyde:NADP+ oxidoreductase (rxn03056), EC 1.2.1.45
   H2O + NADP + 5-Carboxymethyl-2-hydroxymuconic semialdehyde => NADPH + 2 H+ + 5-Carboxymethyl-2-hydroxymuconate  (cytosol)

11. 3-Maleylpyruvate cis-trans-isomerase (rxn02728), EC 5.2.1.4, 5.2.1.2
   Maleylpyruvate <=> 3-Fumarylpyruvate  (cytosol)

12. 3-Fumarylpyruvate acylhydrolase (rxn00801), EC 3.7.1.5
   H2O + 3-Fumarylpyruvate => Pyruvate + H+ + Fumarate  (cytosol)

13. S-Adenosyl-L-methionine:catechol O-methyltransferase (rxn02994), EC 2.1.1.6
   S-Adenosyl-L-methionine + Dopamine => S-Adenosyl-homocysteine + H+ + 3-Methoxytyramine  (cytosol)

14. 3,4-Dihydroxyphenylethyleneglycol:NAD+ oxidoreductase (rxn03333), EC 1.1.1.1
   NADH + H+ + 3,4-Dihydroxymandelaldehyde => NAD + 3,4-Dihydroxyphenylethyleneglycol  (cytosol)

15. S-Adenosyl-L-methionine:catechol O-methyltransferase (rxn03334), EC 2.1.1.6
   S-Adenosyl-L-methionine + 3,4-Dihydroxyphenylethyleneglycol => S-Adenosyl-homocysteine + H+ + 3-Methoxy-4-hydroxyphenylethyleneglycol  (cytosol)